One subsystem of AGORA2 Enterococcus faecalis B2867, a genome-scale metabolic model of Enterococcus faecalis B2867, version 2.01: 174 reactions and 182 genes (part 1 of 2).

reaction | equation | compartment | EC | gene rule | PMID
1,5-Diaminopentane (cadaverine) export | 1,5-Diaminopentane [cytosol] → 1,5-Diaminopentane [extracellular space] | several | - | - | -
2-Oxobutanoate transport via proton symport, reversible | 2-Oxobutanoate [extracellular space] + H+ [extracellular space] ⇌ 2-Oxobutanoate [cytosol] + H+ [cytosol] | several | - | - | -
4-aminobenzoic acid transport via proton symport | 4-Aminobenzoate [extracellular space] + H+ [extracellular space] → 4-Aminobenzoate [cytosol] + H+ [cytosol] | several | - | - | -
5-Fluorouracil transport via Faciliated Diffusion | 5-Fluorouracil [extracellular space] ⇌ 5-Fluorouracil [cytosol] | several | - | - | -
Acetaldehyde Reversible Transport | Acetaldehyde [extracellular space] ⇌ Acetaldehyde [cytosol] | several | - | - | -
N-acetylglucosamine transport via proton symport irreversible | N-acetyl-D-glucosamine [extracellular space] + H+ [extracellular space] → N-acetyl-D-glucosamine [cytosol] + H+ [cytosol] | several | - | - | -
N-Acetyl-D-glucosamine transport via PEP:Pyr PTS | N-acetyl-D-glucosamine [extracellular space] + Phosphoenolpyruvate [cytosol] → N-acetyl-D-glucosamine 6-phosphate(2-) [cytosol] + Pyruvate [cytosol] | several | 2.7.1.69 | SOS_RS05485 and unknown gene and (SOS_RS09435 or SOS_RS04650 or SOS_RS04645) and (SOS_RS04650 or SOS_RS04645 or SOS_RS09435) | -
Transport of Pyruvate Reversible via Proton Symport | H+ [extracellular space] + Pyruvate [extracellular space] ⇌ H+ [cytosol] + Pyruvate [cytosol] | several | - | - | -
R acetoin diffusion | (R)-Acetoin [extracellular space] ⇌ (R)-Acetoin [cytosol] | several | - | - | -
acetate transporter | Acetate [extracellular space] ⇌ Acetate [cytosol] | several | - | - | -
adenine transport in via proton symport | Adenine [extracellular space] + H+ [extracellular space] → Adenine [cytosol] + H+ [cytosol] | several | - | - | -
Adenosine Transport Cnt3 | Adenosine [extracellular space] + H+ [extracellular space] ⇌ Adenosine [cytosol] + H+ [cytosol] | several | - | - | -
Adenosylcobalamin transport via ABC system | Adenosylcobalamin [extracellular space] + ATP [cytosol] + H2O [cytosol] → Adenosylcobalamin [cytosol] + ADP [cytosol] + H+ [cytosol] + phosphate [cytosol] | several | - | 1157393.3.1663_56.peg | -
L-alanyl-L-aspartate transport via ABC system | L-alanyl-L-aspartate [extracellular space] + ATP [cytosol] + H2O [cytosol] → ADP [cytosol] + L-alanyl-L-aspartate [cytosol] + H+ [cytosol] + phosphate [cytosol] | several | - | (SOS_RS06415 or SOS_RS17125) or (SOS_RS17115 or SOS_RS06405) or (SOS_RS17130 or SOS_RS06410) or (SOS_RS06390 or SOS_RS14745 or SOS_RS07220 or SOS_RS09425 or SOS_RS16800 or SOS_RS18080 or SOS_RS10735 or SOS_RS05935 or SOS_RS18145 or SOS_RS18695 or SOS_RS16995 or SOS_RS17110 or SOS_RS18070) | -
L-alanyl-L-glutamine transport via ABC system | L-alanyl-L-glutamine [extracellular space] + ATP [cytosol] + H2O [cytosol] → ADP [cytosol] + L-alanyl-L-glutamine [cytosol] + H+ [cytosol] + phosphate [cytosol] | several | - | (SOS_RS06415 or SOS_RS17125) or (SOS_RS06405 or SOS_RS17115) or (SOS_RS06410 or SOS_RS17130) or (SOS_RS18070 or SOS_RS10735 or SOS_RS18145 or SOS_RS05935 or SOS_RS18695 or SOS_RS16995 or SOS_RS17110 or SOS_RS16800 or SOS_RS09425 or SOS_RS18080 or SOS_RS06390 or SOS_RS14745 or SOS_RS07220) | -
L-alanyl-L-glutamate transport via ABC system | L-alanyl-L-glutamate [extracellular space] + ATP [cytosol] + H2O [cytosol] → ADP [cytosol] + L-alanyl-L-glutamate [cytosol] + H+ [cytosol] + phosphate [cytosol] | several | - | (SOS_RS17125 or SOS_RS06415) or (SOS_RS06405 or SOS_RS17115) or (SOS_RS17130 or SOS_RS06410) or (SOS_RS18080 or SOS_RS09425 or SOS_RS16800 or SOS_RS06390 or SOS_RS07220 or SOS_RS14745 or SOS_RS18070 or SOS_RS10735 or SOS_RS17110 or SOS_RS18695 or SOS_RS16995 or SOS_RS05935 or SOS_RS18145) | -
L-alanylglycine transport via ABC system | L-alanylglycine [extracellular space] + ATP [cytosol] + H2O [cytosol] → ADP [cytosol] + L-alanylglycine [cytosol] + H+ [cytosol] + phosphate [cytosol] | several | - | (SOS_RS06415 or SOS_RS17125) or (SOS_RS17115 or SOS_RS06405) or (SOS_RS17130 or SOS_RS06410) or (SOS_RS07220 or SOS_RS14745 or SOS_RS06390 or SOS_RS18080 or SOS_RS09425 or SOS_RS16800 or SOS_RS18695 or SOS_RS17110 or SOS_RS16995 or SOS_RS05935 or SOS_RS18145 or SOS_RS10735 or SOS_RS18070) | -
L-alanyl-L-histidine transport via ABC system | L-alanyl-L-histidine [extracellular space] + ATP [cytosol] + H2O [cytosol] → ADP [cytosol] + L-alanyl-L-histidine [cytosol] + H+ [cytosol] + phosphate [cytosol] | several | - | (SOS_RS06415 or SOS_RS17125) or (SOS_RS17115 or SOS_RS06405) or (SOS_RS17130 or SOS_RS06410) or (SOS_RS18070 or SOS_RS10735 or SOS_RS16995 or SOS_RS18695 or SOS_RS17110 or SOS_RS18145 or SOS_RS05935 or SOS_RS18080 or SOS_RS09425 or SOS_RS16800 or SOS_RS06390 or SOS_RS07220 or SOS_RS14745) | -
L-alanyl-L-leucine transport via ABC system | L-alanyl-L-leucine [extracellular space] + ATP [cytosol] + H2O [cytosol] → ADP [cytosol] + L-alanyl-L-leucine [cytosol] + H+ [cytosol] + phosphate [cytosol] | several | - | (SOS_RS17125 or SOS_RS06415) or (SOS_RS06405 or SOS_RS17115) or (SOS_RS06410 or SOS_RS17130) or (SOS_RS18070 or SOS_RS10735 or SOS_RS18145 or SOS_RS05935 or SOS_RS17110 or SOS_RS18695 or SOS_RS16995 or SOS_RS16800 or SOS_RS09425 or SOS_RS18080 or SOS_RS06390 or SOS_RS14745 or SOS_RS07220) | -
Transport of Alanine via Pat4 | L-alanine [extracellular space] ⇌ L-alanine [cytosol] | several | - | 1157393.3.1149.peg | -
L-alanyl-L-threonine transport via ABC system | L-alanyl-L-threonine [extracellular space] + ATP [cytosol] + H2O [cytosol] → ADP [cytosol] + L-alanyl-L-threonine [cytosol] + H+ [cytosol] + phosphate [cytosol] | several | - | (SOS_RS17125 or SOS_RS06415) or (SOS_RS06405 or SOS_RS17115) or (SOS_RS17130 or SOS_RS06410) or (SOS_RS18070 or SOS_RS10735 or SOS_RS05935 or SOS_RS18145 or SOS_RS18695 or SOS_RS17110 or SOS_RS16995 or SOS_RS16800 or SOS_RS09425 or SOS_RS18080 or SOS_RS06390 or SOS_RS14745 or SOS_RS07220) | -
Allatoin transport in via proton symport | Allantoin [extracellular space] + H+ [extracellular space] ⇌ Allantoin [cytosol] + H+ [cytosol] | several | - | SOS_RS17870 or SOS_RS16600 | -
arbutin transport via PEP:Pyr PTS | Arbutin [extracellular space] + Phosphoenolpyruvate [cytosol] → Arbutin 6-phosphate [cytosol] + Pyruvate [cytosol] | several | - | unknown gene and (SOS_RS19540 or SOS_RS09865 or SOS_RS14165) and (SOS_RS19540 or SOS_RS09865 or SOS_RS14165) and (SOS_RS14165 or SOS_RS19540 or SOS_RS09865) and SOS_RS05485 | -
L-arabinose transport via ABC system | L-arabinose [extracellular space] + ATP [cytosol] + H2O [cytosol] → ADP [cytosol] + L-arabinose [cytosol] + H+ [cytosol] + phosphate [cytosol] | several | 3.6.3.17 | (SOS_RS12805 and SOS_RS12800 and SOS_RS12795) or SOS_RS06545 | -
L-arginine transport via ABC system | L-arginine [extracellular space] + ATP [cytosol] + H2O [cytosol] → ADP [cytosol] + L-arginine [cytosol] + H+ [cytosol] + phosphate [cytosol] | several | 3.6.3.21 | 1157393.3.241_30.peg or 1157393.3.948_30.peg | -
Y+Lat2 Utilized Transport | L-arginine [extracellular space] + Ornithine [cytosol] ⇌ L-arginine [cytosol] + Ornithine [extracellular space] | several | - | 1157393.3.151.peg | -
L arginine transport in via proton symport | L-arginine [extracellular space] + H+ [extracellular space] → L-arginine [cytosol] + H+ [cytosol] | several | - | - | -
arsenobetaine transport in via ABC system | Arsenobetaine [extracellular space] + ATP [cytosol] + H2O [cytosol] → ADP [cytosol] + Arsenobetaine [cytosol] + H+ [cytosol] + phosphate [cytosol] | several | - | SOS_RS14355 and SOS_RS14360 and SOS_RS14360 | -
L-asparagine reversible transport via proton symport | L-asparagine [extracellular space] + H+ [extracellular space] ⇌ L-asparagine [cytosol] + H+ [cytosol] | several | - | - | -
L-aspartate reversible transport via proton symport | L-aspartate [extracellular space] + H+ [extracellular space] ⇌ L-aspartate [cytosol] + H+ [cytosol] | several | - | - | -
Calcium transport via proton antiport, irreversible | calcium(2+) [extracellular space] + H+ [cytosol] → calcium(2+) [cytosol] + H+ [extracellular space] | several | - | - | -
Cob(1)alamin transport via ABC system | ATP [cytosol] + Cob(I)alamin [extracellular space] + H2O [cytosol] → ADP [cytosol] + Cob(I)alamin [cytosol] + H+ [cytosol] + phosphate [cytosol] | several | 3.6.3.33 | SOS_RS10015 and SOS_RS10010 and SOS_RS10020 and unknown gene | -
Cob(II)alamin transport via ABC system | ATP [cytosol] + Cob(II)alamin [extracellular space] + H2O [cytosol] → ADP [cytosol] + Cob(II)alamin [cytosol] + H+ [cytosol] + phosphate [cytosol] | several | - | SOS_RS10010 and SOS_RS10015 and SOS_RS10020 | -
cadmium transport out via ABC system | ATP [cytosol] + Cadmium [cytosol] + H2O [cytosol] → ADP [cytosol] + Cadmium [extracellular space] + H+ [cytosol] + phosphate [cytosol] | several | 3.6.3.3, 3.6.3.46 | SOS_RS06235 or SOS_RS08880 or SOS_RS05710 or SOS_RS14285 | -
cellobiose transport via PEPPyr PTS | cellobiose [extracellular space] + Phosphoenolpyruvate [cytosol] → 6-Phospho-beta-D-glucosyl-(1,4)-D-glucose [cytosol] + Pyruvate [cytosol] | several | - | (SOS_RS06930 and (SOS_RS09495 or SOS_RS12970 or SOS_RS06060 or SOS_RS06935 or SOS_RS06905 or SOS_RS19645 or SOS_RS11010 or SOS_RS07705)) or (SOS_RS07700 or SOS_RS10630 or SOS_RS06925 or SOS_RS06900) | -
L-cysteinylglycine transport via ABC system | ATP [cytosol] + L-cysteinylglycine [extracellular space] + H2O [cytosol] → ADP [cytosol] + L-cysteinylglycine [cytosol] + H+ [cytosol] + phosphate [cytosol] | several | - | (SOS_RS06415 or SOS_RS17125) or (SOS_RS17115 or SOS_RS06405) or (SOS_RS17130 or SOS_RS06410) or (SOS_RS06390 or SOS_RS07220 or SOS_RS14745 or SOS_RS18080 or SOS_RS09425 or SOS_RS16800 or SOS_RS10735 or SOS_RS16995 or SOS_RS18695 or SOS_RS17110 or SOS_RS18145 or SOS_RS05935 or SOS_RS18070) | -
choline transport via ABC system | ATP [cytosol] + Choline [extracellular space] + H2O [cytosol] → ADP [cytosol] + Choline [cytosol] + H+ [cytosol] + phosphate [cytosol] | several | - | SOS_RS06200 and SOS_RS06190 and SOS_RS06195 and SOS_RS06185 | -
Choline ABC transport | ATP [cytosol] + Choline sulfate [extracellular space] + H2O [cytosol] → ADP [cytosol] + Choline sulfate [cytosol] + H+ [cytosol] + phosphate [cytosol] | several | - | SOS_RS06185 and SOS_RS06195 and SOS_RS06190 and SOS_RS06200 | -
citrate transport in via proton symport | Citrate [extracellular space] + H+ [extracellular space] → Citrate [cytosol] + H+ [cytosol] | several | - | - | -
CO2 Transporter via Diffusion | CO2 [extracellular space] ⇌ CO2 [cytosol] | several | - | - | -
cobalt transport in/out via permease (no H+) | Co2+ [cytosol] ⇌ Co2+ [extracellular space] | several | - | SOS_RS06775 | -
L-carnitine transport via ABC system | ATP [cytosol] + L-Carnitine [extracellular space] + H2O [cytosol] → ADP [cytosol] + L-Carnitine [cytosol] + H+ [cytosol] + phosphate [cytosol] | several | - | SOS_RS06195 and SOS_RS06185 and SOS_RS06190 and SOS_RS06200 | -
cytosine transport in via proton symport | cytosine [extracellular space] + H+ [extracellular space] → cytosine [cytosol] + H+ [cytosol] | several | - | SOS_RS17870 | -
Crotono-betaine ABC transport | ATP [cytosol] + crotonobetaine [extracellular space] + H2O [cytosol] → ADP [cytosol] + crotonobetaine [cytosol] + H+ [cytosol] + phosphate [cytosol] | several | - | SOS_RS14360 and SOS_RS14355 and SOS_RS14360 | -
L-cysteine reversible transport via proton symport | L-cysteine [extracellular space] + H+ [extracellular space] ⇌ L-cysteine [cytosol] + H+ [cytosol] | several | - | - | -
Gemcitabine (2,2-difluorodeoxycytidine) Purine nucleoside ABC transporter | ATP [cytosol] + Gemcitabine [extracellular space] + H2O [cytosol] → ADP [cytosol] + Gemcitabine [cytosol] + H+ [cytosol] + phosphate [cytosol] | several | - | 1157393.3.177_22.peg or 1157393.3.178_22.peg or 1157393.3.179_23.peg or 1157393.3.180_24.peg or 1157393.3.181_25.peg | -
2,2-Difluorodeoxyuridine export | 2,2-Difluorodeoxyuridine [cytosol] → 2,2-Difluorodeoxyuridine [extracellular space] | several | - | 1157393.3.177_22.peg or 1157393.3.178_22.peg or 1157393.3.179_23.peg or 1157393.3.180_24.peg or 1157393.3.181_25.peg | -
L-Dopa/Dopamine antiport | L-dopa [extracellular space] + Dopamine [cytosol] ⇌ L-dopa [cytosol] + Dopamine [extracellular space] | several | - | 1157393.3.701.peg | -
L-Dopa/Dopamine antiport via Na+ and proton | L-dopa [extracellular space] + Dopamine [cytosol] + H+ [cytosol] + Sodium [extracellular space] ⇌ L-dopa [cytosol] + Dopamine [extracellular space] + H+ [extracellular space] + Sodium [cytosol] | several | - | 1157393.3.702.peg | -
Deoxyribose transport via ABC system | ATP [cytosol] + 2-deoxy-D-ribose [extracellular space] + H2O [cytosol] → ADP [cytosol] + 2-deoxy-D-ribose [cytosol] + H+ [cytosol] + phosphate [cytosol] | several | - | unknown gene and SOS_RS16415 and unknown genes | -
Ethanolamine transport in via proton symport | Ethanolamine [extracellular space] + H+ [extracellular space] → Ethanolamine [cytosol] + H+ [cytosol] | several | - | SOS_RS09920 | -
ethanol reversible transport via proton symport | Ethanol [extracellular space] + H+ [extracellular space] ⇌ Ethanol [cytosol] + H+ [cytosol] | several | - | - | -
5-fluorocytosine transport via Faciliated Diffusion | 5-Fluorocytosine [extracellular space] ⇌ 5-Fluorocytosine [cytosol] | several | - | - | -
iron (II) transport via ABC system | ATP [cytosol] + Fe2+ [extracellular space] + H2O [cytosol] → ADP [cytosol] + Fe2+ [cytosol] + H+ [cytosol] + phosphate [cytosol] | several | - | SOS_RS20540 | -
iron (III) transport via ABC system | ATP [cytosol] + Fe3+ [extracellular space] + H2O [cytosol] → ADP [cytosol] + Fe3+ [cytosol] + H+ [cytosol] + phosphate [cytosol] | several | 3.6.3.30 | - | -
Ferrichrome transport via ABC module | ATP [cytosol] + Ferrichrome [extracellular space] + H2O [cytosol] → ADP [cytosol] + Ferrichrome [cytosol] + H+ [cytosol] + phosphate [cytosol] | several | - | (SOS_RS17000 and (SOS_RS17015 or SOS_RS17010) and SOS_RS17005) or (SOS_RS19085 and unknown genes | -
Folate Transport by ABCa11 | ATP [cytosol] + Folate [cytosol] + H2O [cytosol] → ADP [cytosol] + Folate [extracellular space] + H+ [cytosol] + phosphate [cytosol] | several | - | 1157393.3.993_25.peg | -
Folate secretion | Folate [cytosol] → Folate [extracellular space] | several | - | - | -
formate transport in via proton symport | Formate [extracellular space] + H+ [extracellular space] ⇌ Formate [cytosol] + H+ [cytosol] | several | - | SOS_RS16940 or SOS_RS08810 | -
D-fructose transport via PEP:Pyr PTS | D-Fructose [extracellular space] + Phosphoenolpyruvate [cytosol] → D-Fructose 1-phosphate [cytosol] + Pyruvate [cytosol] | several | - | SOS_RS05515 and SOS_RS05485 and SOS_RS05515 and unknown gene and SOS_RS05515 | -
Transport of D-Fructose via Uniport | D-Fructose [extracellular space] ⇌ D-Fructose [cytosol] | several | - | - | -
Galactitol transport via PEP:Pyr PTS | galactitol [extracellular space] + Phosphoenolpyruvate [cytosol] → Galactitol 1-phosphate [cytosol] + Pyruvate [cytosol] | several | - | unknown genes and SOS_RS05485 and unknown genes | -
D-galactose transport via ABC system | ATP [cytosol] + D-Galactose [extracellular space] + H2O [cytosol] → ADP [cytosol] + D-Galactose [cytosol] + H+ [cytosol] + phosphate [cytosol] | several | 3.6.3.17 | - | -
Galactose Transport (Uniport) | D-Galactose [extracellular space] ⇌ D-Galactose [cytosol] | several | - | - | -
D-glucosamine transport via PEP:Pyr PTS | D-Glucosamine [extracellular space] + Phosphoenolpyruvate [cytosol] → D-Glucosamine 6-phosphate [cytosol] + Pyruvate [cytosol] | several | - | SOS_RS05485 and unknown gene | -
gbbtn[c] ABC transport | ATP [cytosol] + gamma-butyrobetaine [extracellular space] + H2O [cytosol] → ADP [cytosol] + gamma-butyrobetaine [cytosol] + H+ [cytosol] + phosphate [cytosol] | several | - | SOS_RS14355 and SOS_RS14360 and SOS_RS14360 | -
D-gluconate transport via proton symport, reversible | D-gluconate [extracellular space] + H+ [extracellular space] ⇌ D-gluconate [cytosol] + H+ [cytosol] | several | - | - | -
D-glucose transport via ABC system | ATP [cytosol] + D-glucose [extracellular space] + H2O [cytosol] → ADP [cytosol] + D-glucose [cytosol] + H+ [cytosol] + phosphate [cytosol] | several | 3.6.3.17 | (SOS_RS12805 and SOS_RS12795 and SOS_RS12800) or SOS_RS06545 | -
D-glucose transport via PEP:Pyr PTS | D-glucose [extracellular space] + Phosphoenolpyruvate [cytosol] → D-Glucose 6-phosphate [cytosol] + Pyruvate [cytosol] | several | - | unknown genes and SOS_RS13575) or (SOS_RS05485 and unknown genes and SOS_RS13575 and unknown gene) or ((SOS_RS06640 or SOS_RS18530) and (SOS_RS18530 or SOS_RS06640)) | -
L-glutamine transport via ABC system | ATP [cytosol] + L-glutamine [extracellular space] + H2O [cytosol] → ADP [cytosol] + L-glutamine [cytosol] + H+ [cytosol] + phosphate [cytosol] | several | 3.6.3.21 | 1157393.3.1697_24.peg | -
L-glutamate transport via proton symport, reversible | L-glutamate [extracellular space] + H+ [extracellular space] ⇌ L-glutamate [cytosol] + H+ [cytosol] | several | - | SOS_RS20115 | -
Glycyl-L-asparagine transport via ABC system | ATP [cytosol] + Glycyl-L-asparagine [extracellular space] + H2O [cytosol] → ADP [cytosol] + Glycyl-L-asparagine [cytosol] + H+ [cytosol] + phosphate [cytosol] | several | - | (SOS_RS17125 or SOS_RS06415) or (SOS_RS06405 or SOS_RS17115) or (SOS_RS06410 or SOS_RS17130) or (SOS_RS06390 or SOS_RS14745 or SOS_RS07220 or SOS_RS16800 or SOS_RS09425 or SOS_RS18080 or SOS_RS10735 or SOS_RS18145 or SOS_RS05935 or SOS_RS17110 or SOS_RS18695 or SOS_RS16995 or SOS_RS18070) | -
Glycyl-L-aspartate transport via ABC system | ATP [cytosol] + Glycyl-L-aspartate [extracellular space] + H2O [cytosol] → ADP [cytosol] + Glycyl-L-aspartate [cytosol] + H+ [cytosol] + phosphate [cytosol] | several | - | (SOS_RS06415 or SOS_RS17125) or (SOS_RS06405 or SOS_RS17115) or (SOS_RS06410 or SOS_RS17130) or (SOS_RS18080 or SOS_RS16800 or SOS_RS09425 or SOS_RS07220 or SOS_RS14745 or SOS_RS06390 or SOS_RS18070 or SOS_RS16995 or SOS_RS18695 or SOS_RS17110 or SOS_RS05935 or SOS_RS18145 or SOS_RS10735) | -
Glycine betaine transport via ABC system | ATP [cytosol] + glycine betaine [extracellular space] + H2O [cytosol] → ADP [cytosol] + glycine betaine [cytosol] + H+ [cytosol] + phosphate [cytosol] | several | - | (SOS_RS14360 and SOS_RS14360 and SOS_RS14355) or SOS_RS05305 or SOS_RS05310 or SOS_RS14355 | -
Gly-Cys ABC transporter | ATP [cytosol] + Gly-Cys [extracellular space] + H2O [cytosol] → ADP [cytosol] + Gly-Cys [cytosol] + H+ [cytosol] + phosphate [cytosol] | several | - | (SOS_RS17125 or SOS_RS06415) or (SOS_RS06405 or SOS_RS17115) or (SOS_RS17130 or SOS_RS06410) or (SOS_RS18070 or SOS_RS10735 or SOS_RS18145 or SOS_RS05935 or SOS_RS18695 or SOS_RS17110 or SOS_RS16995 or SOS_RS16800 or SOS_RS09425 or SOS_RS18080 or SOS_RS06390 or SOS_RS14745 or SOS_RS07220) | -
Glycerol Transport via Channel | Glycerol [cytosol] ⇌ Glycerol [extracellular space] | several | - | SOS_RS10900 or SOS_RS11365 | -
Glycyl-L-glutamine transport via ABC system | ATP [cytosol] + Glycyl-L-glutamine [extracellular space] + H2O [cytosol] → ADP [cytosol] + Glycyl-L-glutamine [cytosol] + H+ [cytosol] + phosphate [cytosol] | several | - | (SOS_RS06415 or SOS_RS17125) or (SOS_RS06405 or SOS_RS17115) or (SOS_RS17130 or SOS_RS06410) or (SOS_RS18070 or SOS_RS18695 or SOS_RS17110 or SOS_RS16995 or SOS_RS05935 or SOS_RS18145 or SOS_RS10735 or SOS_RS18080 or SOS_RS09425 or SOS_RS16800 or SOS_RS07220 or SOS_RS14745 or SOS_RS06390) | -
Glycyl-L-glutamate transport via ABC system | ATP [cytosol] + Glycyl-L-glutamate [extracellular space] + H2O [cytosol] → ADP [cytosol] + Glycyl-L-glutamate [cytosol] + H+ [cytosol] + phosphate [cytosol] | several | - | (SOS_RS06415 or SOS_RS17125) or (SOS_RS06405 or SOS_RS17115) or (SOS_RS17130 or SOS_RS06410) or (SOS_RS18080 or SOS_RS16800 or SOS_RS09425 or SOS_RS07220 or SOS_RS14745 or SOS_RS06390 or SOS_RS18070 or SOS_RS18695 or SOS_RS16995 or SOS_RS17110 or SOS_RS05935 or SOS_RS18145 or SOS_RS10735) | -
Transport of Glycylleucine by the Apical Pept1 Amino Acid Transporters | Glycylleucine [extracellular space] + H+ [extracellular space] → Glycylleucine [cytosol] + H+ [cytosol] | several | - | (SOS_RS17125 or SOS_RS06415) or (SOS_RS17115 or SOS_RS06405) or (SOS_RS06410 or SOS_RS17130) or (SOS_RS14745 or SOS_RS07220 or SOS_RS06390 or SOS_RS16800 or SOS_RS09425 or SOS_RS18080 or SOS_RS18145 or SOS_RS05935 or SOS_RS16995 or SOS_RS18695 or SOS_RS17110 or SOS_RS10735 or SOS_RS18070) | -
Glycyl-L-methionine transport via ABC system | ATP [cytosol] + Glycyl-L-methionine [extracellular space] + H2O [cytosol] → ADP [cytosol] + Glycyl-L-methionine [cytosol] + H+ [cytosol] + phosphate [cytosol] | several | - | (SOS_RS06415 or SOS_RS17125) or (SOS_RS06405 or SOS_RS17115) or (SOS_RS17130 or SOS_RS06410) or (SOS_RS10735 or SOS_RS05935 or SOS_RS18145 or SOS_RS17110 or SOS_RS18695 or SOS_RS16995 or SOS_RS18070 or SOS_RS06390 or SOS_RS14745 or SOS_RS07220 or SOS_RS09425 or SOS_RS16800 or SOS_RS18080) | -

Subsystem: Transport, extracellular